One subsystem of iCre1355_mixo (FarukEfe/McMasterU-iGEM-2025-Modelling), a genome-scale metabolic model of Chlamydomonas reinhardtii: 4 reactions and 5 genes.

reaction | equation | compartment | EC | gene rule | PMID
malate dehydrogenase, flagellar | H+ + NADH + Oxaloacetate <=> L-Malate + NAD+ | flagellum | 1.1.1.299, 1.1.1.37 | Cre12.g483950.t1.2 | -
malate dehydrogenase, chloroplast | H+ + NADH + Oxaloacetate <=> L-Malate + NAD+ | chloroplast | 1.1.1.299, 1.1.1.37 | Cre03.g194850.t1.2 or Cre09.g410700.t1.2 | -
malate dehydrogenase, mitochondrial | H+ + NADH + Oxaloacetate <=> L-Malate + NAD+ | mitochondria | 1.1.1.299, 1.1.1.37 | Cre02.g145800.t1.2 | -
malate dehydrogenase (NAD) | H+ + NADH + Oxaloacetate <=> L-Malate + NAD+ | glyoxysome | - | Cre10.g423250.t1.2 | -

Genes: Cre12.g483950.t1.2, Cre03.g194850.t1.2, Cre09.g410700.t1.2, Cre02.g145800.t1.2, Cre10.g423250.t1.2

Subsystem: TCA cycle;Carbon fixation;CO2 fixation